A KEGG organism pathway
Organism: Bacillus sp. PM8313 (Prokaryotes > Bacteria > Bacilli > Caryophanales)
Projected from a reference pathway through KEGG orthologs, so not all of it need apply to this organism.
Only part of this genome's gene assignments is listed here.

[Reactions]
Adenylyl sulfate => 3'-Phosphoadenylyl sulfate. ATP + Adenylyl sulfate <=> ADP + 3'-Phosphoadenylyl sulfate (R00509, EC 2.7.1.25). Catalysed by adenylylsulfate kinase: cysC (K9N56_08955).
Sulfite => Hydrogen sulfide. Hydrogen sulfide + 3 NADP+ + 3 H2O <=> Sulfite + 3 NADPH + 3 H+ (R00858, EC 1.8.1.2). Catalysed by sulfite reductase (NADPH) hemoprotein beta-component: cysI (K9N56_07180).

Name of this pathway: Sulfur cycle - Bacillus sp. PM8313
KEGG pathway bapm01320
Class: Pathway map
